# Metabolic pathways - Microbacterium aurum (part 4 of 7)
KEGG pathway maur01100
Organism: Microbacterium aurum (Prokaryotes > Bacteria > Actinomycetota > Microbacterium)
Derived from the reference map by orthology, which does not show that the pathway is active here.

Fatty acid biosynthesis, initiation (module M00082, partly present)
Step 1: Acetyl-CoA <=> Malonyl-CoA. ATP + Acetyl-CoA + HCO3- <=> ADP + Orthophosphate + Malonyl-CoA (R00742, EC 6.4.1.2). Catalysed by acetyl-CoA/propionyl-CoA/long-chain acyl-CoA carboxylase, biotin carboxylase, biotin carboxyl carrier protein: BOH66_13025.
Step 2: Malonyl-CoA <=> Malonyl-[acyl-carrier protein]. Malonyl-CoA + Acyl-carrier protein <=> CoA + Malonyl-[acyl-carrier protein] (R01626, EC 2.3.1.39). Catalysed by [acyl-carrier-protein] S-malonyltransferase: BOH66_09640.
Step 3: From the substrate of step 1: Acetyl-CoA <=> Acetyl-[acyl-carrier protein]. Reaction R01624. No gene is listed for this step.
Step 4: Acetyl-[acyl-carrier protein] + Malonyl-[acyl-carrier protein] <=> Acetoacetyl-[acp]. Acetyl-[acyl-carrier protein] + Malonyl-[acyl-carrier protein] <=> Acetoacetyl-[acp] + CO2 + Acyl-carrier protein (R04355, EC 2.3.1.179). Catalysed by 3-oxoacyl-[acyl-carrier-protein] synthase II: BOH66_09625.
  Alternative to steps 3-4: Acetyl-CoA + Malonyl-[acyl-carrier protein] <=> Acetoacetyl-[acp]. Acetyl-CoA + Malonyl-[acyl-carrier protein] <=> Acetoacetyl-[acp] + CoA + CO2 (R10707, EC 2.3.1.180). Catalysed by 3-oxoacyl-[acyl-carrier-protein] synthase III: BOH66_09635.

Molybdenum cofactor biosynthesis, GTP => molybdenum cofactor (module M00880, partly present)
Step 1: GTP <=> (8S)-3',8-Cyclo-7,8-dihydroguanosine 5'-triphosphate. GTP + S-Adenosyl-L-methionine + Reduced acceptor <=> (8S)-3',8-Cyclo-7,8-dihydroguanosine 5'-triphosphate + 5'-Deoxyadenosine + L-Methionine + Acceptor (R09394, EC 4.1.99.22). Catalysed by GTP 3',8-cyclase: BOH66_04780.
Step 2: (8S)-3',8-Cyclo-7,8-dihydroguanosine 5'-triphosphate <=> Precursor Z. (8S)-3',8-Cyclo-7,8-dihydroguanosine 5'-triphosphate + H2O <=> Precursor Z + Diphosphate (R11372, EC 4.6.1.17). Catalysed by cyclic pyranopterin monophosphate synthase: BOH66_04735.
Step 3: Precursor Z <=> Molybdopterin. Precursor Z + 2 Thiocarboxy-[sulfur-carrier protein] <=> Molybdopterin + 2 Sulfur-carrier protein (R09395, EC 2.8.1.12). Catalysed by molybdopterin synthase catalytic subunit: BOH66_04715.
Step 4: Molybdopterin <=> Adenylated molybdopterin. Reaction R09726. No gene is listed for this step.
Step 5: Adenylated molybdopterin <=> Molybdoenzyme molybdenum cofactor. Adenylated molybdopterin + Molybdate <=> Molybdoenzyme molybdenum cofactor + AMP + H2O (R09735, EC 2.10.1.1). Catalysed by molybdopterin molybdotransferase: BOH66_04740.

Proline metabolism (module M00972, partly present)
Step 1: L-Ornithine <=> L-Glutamate 5-semialdehyde. L-Ornithine + 2-Oxoglutarate <=> L-Glutamate 5-semialdehyde + L-Glutamate (R00667, EC 2.6.1.13). Catalysed by ornithine--oxo-acid transaminase: BOH66_02135.
Step 2: L-Glutamate 5-semialdehyde <=> (S)-1-Pyrroline-5-carboxylate. L-Glutamate 5-semialdehyde <=> (S)-1-Pyrroline-5-carboxylate + H2O (R03314). Non-enzymatic.
Step 3: (S)-1-Pyrroline-5-carboxylate <=> L-Proline. L-Proline + NAD+ <=> (S)-1-Pyrroline-5-carboxylate + NADH + H+ (R01248, EC 1.5.1.2). Catalysed by pyrroline-5-carboxylate reductase: BOH66_03975. Alternatively: Reaction R01251 (BOH66_03975), as in step 4 of module M00015.
Step 4: L-Proline <=> (S)-1-Pyrroline-5-carboxylate. Reaction R01253 (BOH66_02115), as in step 1 of module M00970.

Adenine ribonucleotide degradation, AMP => Urate (module M00958, partly present)
Step 1: AMP <=> IMP. Reaction R00181. No gene is listed for this step.
Step 2: IMP <=> Inosine. IMP + H2O <=> Inosine + Orthophosphate (R01126, EC 3.1.3.5). Catalysed by 5'-nucleotidase: BOH66_02010, BOH66_09390, BOH66_16170; 5'-nucleotidase: BOH66_01565.
Step 3: From the substrate of step 1: AMP <=> Adenosine. AMP + H2O <=> Adenosine + Orthophosphate (R00183, EC 3.1.3.5). Catalysed by 5'-nucleotidase: BOH66_02010, BOH66_09390, BOH66_16170; 5'-nucleotidase: BOH66_01565.
Step 4: Adenosine <=> Inosine. Adenosine + H2O <=> Inosine + Ammonia (R01560, EC 3.5.4.4). Catalysed by adenosine deaminase: BOH66_13110.
Step 5: Inosine <=> Hypoxanthine. Inosine + Orthophosphate <=> Hypoxanthine + alpha-D-Ribose 1-phosphate (R01863, EC 2.4.2.1). Catalysed by purine-nucleoside phosphorylase: BOH66_13035.
Step 6: Hypoxanthine <=> Xanthine. Reaction R01768 or R01769. No gene is listed for this step.
Step 7: Xanthine <=> Urate. Reaction R02103 or R02107. No gene is listed for this step.

Phenylalanine biosynthesis, chorismate => phenylpyruvate => phenylalanine (module M00024, partly present)
Step 1: Chorismate <=> Prephenate (R01715, EC 5.4.99.5). Catalysed by chorismate mutase: BOH66_15880.
Step 2: Prephenate <=> Phenylpyruvate. Prephenate <=> Phenylpyruvate + H2O + CO2 (R01373, EC 4.2.1.51). Catalysed by prephenate dehydratase: BOH66_02380.
Step 3: Phenylpyruvate <=> L-Phenylalanine. L-Phenylalanine + 2-Oxoglutarate <=> Phenylpyruvate + L-Glutamate (R00694, EC 2.6.1.1, 2.6.1.9). Catalysed by aspartate aminotransferase: BOH66_04420; histidinol-phosphate aminotransferase: BOH66_00875, BOH66_11710.

Tyrosine biosynthesis, chorismate => HPP => tyrosine (module M00025, partly present)
Step 1: Chorismate <=> Prephenate. Reaction R01715 (BOH66_15880), as in step 1 of module M00024.
Step 2: Prephenate <=> 3-(4-Hydroxyphenyl)pyruvate. Prephenate + NAD+ <=> 3-(4-Hydroxyphenyl)pyruvate + CO2 + NADH + H+ (R01728, EC 1.3.1.12). Catalysed by prephenate dehydrogenase: BOH66_11455.
Step 3: 3-(4-Hydroxyphenyl)pyruvate <=> L-Tyrosine. L-Tyrosine + 2-Oxoglutarate <=> 3-(4-Hydroxyphenyl)pyruvate + L-Glutamate (R00734, EC 2.6.1.1, 2.6.1.9). Catalysed by aspartate aminotransferase: BOH66_04420; histidinol-phosphate aminotransferase: BOH66_00875, BOH66_11710.

GABA (gamma-Aminobutyrate) shunt (module M00027, partly present)
Step 1: L-Glutamate <=> 4-Aminobutanoate. Reaction R00261. No gene is listed for this step.
Step 2: 4-Aminobutanoate <=> Succinate semialdehyde. 4-Aminobutanoate + 2-Oxoglutarate <=> Succinate semialdehyde + L-Glutamate (R01648, EC 2.6.1.19). Catalysed by 4-aminobutyrate aminotransferase / (S)-3-amino-2-methylpropionate transaminase / 5-aminovalerate transaminase: BOH66_04500.
Step 3: Succinate semialdehyde <=> Succinate. Succinate semialdehyde + NAD+ + H2O <=> Succinate + NADH + H+ (R00713, EC 1.2.1.16). Catalysed by succinate-semialdehyde dehydrogenase / glutarate-semialdehyde dehydrogenase: BOH66_04520, BOH66_04525, BOH66_13285, BOH66_14950. Alternatively: Succinate semialdehyde + NADP+ + H2O <=> Succinate + NADPH + H+ (R00714, EC 1.2.1.16, 1.2.1.79). Catalysed by succinate-semialdehyde dehydrogenase / glutarate-semialdehyde dehydrogenase: BOH66_04520, BOH66_04525, BOH66_13285, BOH66_14950.

C1-unit interconversion, prokaryotes (module M00140, partly present)
Step 1: Tetrahydrofolate <=> 5,10-Methylenetetrahydrofolate. 5,10-Methylenetetrahydrofolate + Glycine + H2O <=> Tetrahydrofolate + L-Serine (R00945, EC 2.1.2.1). Catalysed by glycine hydroxymethyltransferase: BOH66_13375.
Step 2: 5,10-Methylenetetrahydrofolate <=> 5,10-Methenyltetrahydrofolate. 5,10-Methylenetetrahydrofolate + NADP+ <=> 5,10-Methenyltetrahydrofolate + NADPH (R01220, EC 1.5.1.5). Catalysed by methylenetetrahydrofolate dehydrogenase (NADP+) / methenyltetrahydrofolate cyclohydrolase: BOH66_13370.
Step 3: 5,10-Methenyltetrahydrofolate <=> 10-Formyltetrahydrofolate. 5,10-Methenyltetrahydrofolate + H2O <=> 10-Formyltetrahydrofolate + H+ (R01655, EC 3.5.4.9). Catalysed by methylenetetrahydrofolate dehydrogenase (NADP+) / methenyltetrahydrofolate cyclohydrolase: BOH66_13370.
Step 4: 10-Formyltetrahydrofolate <=> Tetrahydrofolate. Reaction R00943. No gene is listed for this step.

Assimilatory sulfate reduction, sulfate => H2S (module M00176, partly present)
Step 1: Sulfate <=> Adenylyl sulfate. ATP + Sulfate <=> Diphosphate + Adenylyl sulfate (R00529, EC 2.7.7.4). Catalysed by sulfate adenylyltransferase subunit 1: BOH66_05390; sulfate adenylyltransferase subunit 2: BOH66_05395.
Step 2: Adenylyl sulfate <=> 3'-Phosphoadenylyl sulfate. Reaction R00509. No gene is listed for this step.
Step 3: 3'-Phosphoadenylyl sulfate <=> Sulfite. Thioredoxin + 3'-Phosphoadenylyl sulfate <=> Thioredoxin disulfide + Sulfite + Adenosine 3',5'-bisphosphate (R02021, EC 1.8.4.8). Catalysed by phosphoadenosine phosphosulfate reductase: BOH66_05400.
Step 4: Sulfite <=> Hydrogen sulfide. Hydrogen sulfide + 6 Oxidized ferredoxin + 3 H2O <=> Sulfite + 6 Reduced ferredoxin + 6 H+ (R00859, EC 1.8.7.1). Catalysed by sulfite reductase (ferredoxin): BOH66_05405.

Homoprotocatechuate degradation, homoprotocatechuate => 2-oxohept-3-enedioate (module M00533, partly present)
Step 1: 3,4-Dihydroxyphenylacetate <=> 2-Hydroxy-5-carboxymethylmuconate semialdehyde. Reaction R03303. No gene is listed for this step.
Step 2: 2-Hydroxy-5-carboxymethylmuconate semialdehyde <=> 5-Carboxymethyl-2-hydroxymuconate. 2-Hydroxy-5-carboxymethylmuconate semialdehyde + NAD+ + H2O <=> 5-Carboxymethyl-2-hydroxymuconate + NADH + H+ (R04418, EC 1.1.1.312, 1.2.1.60). Catalysed by 5-carboxymethyl-2-hydroxymuconic-semialdehyde dehydrogenase: BOH66_13320; 2-hydroxy-4-carboxymuconate semialdehyde hemiacetal dehydrogenase: BOH66_06350.
Step 3: 5-Carboxymethyl-2-hydroxymuconate <=> 5-Carboxy-2-oxohept-3-enedioate. Reaction R04379. No gene is listed for this step.
Step 4: 5-Carboxy-2-oxohept-3-enedioate <=> 2-Hydroxyhepta-2,4-dienedioate. 5-Carboxy-2-oxohept-3-enedioate <=> 2-Hydroxyhepta-2,4-dienedioate + CO2 (R04380, EC 4.1.1.68). Catalysed by 5-oxopent-3-ene-1,2,5-tricarboxylate decarboxylase / 2-hydroxyhepta-2,4-diene-1,7-dioate isomerase: BOH66_13310.
Step 5: 2-Hydroxyhepta-2,4-dienedioate <=> 2-Oxohept-3-enedioate. 2-Oxohept-3-enedioate <=> 2-Hydroxyhepta-2,4-dienedioate (R04134, EC 5.3.3.-). Catalysed by 5-oxopent-3-ene-1,2,5-tricarboxylate decarboxylase / 2-hydroxyhepta-2,4-diene-1,7-dioate isomerase: BOH66_13310.

Isoleucine biosynthesis, pyruvate => 2-oxobutanoate (module M00535, partly present)
Step 1: Pyruvate <=> (R)-2-Methylmalate. Reaction R07399. No gene is listed for this step.
Step 2: (R)-2-Methylmalate <=> 2-Methylmaleate. (R)-2-Methylmalate <=> 2-Methylmaleate + H2O (R03896, EC 4.2.1.35). Catalysed by 3-isopropylmalate/(R)-2-methylmalate dehydratase large subunit: BOH66_08640; 3-isopropylmalate/(R)-2-methylmalate dehydratase small subunit: BOH66_08645.
Step 3: 2-Methylmaleate <=> D-erythro-3-Methylmalate. 2-Methylmaleate + H2O <=> D-erythro-3-Methylmalate (R03898, EC 4.2.1.35). Catalysed by 3-isopropylmalate/(R)-2-methylmalate dehydratase large subunit: BOH66_08640; 3-isopropylmalate/(R)-2-methylmalate dehydratase small subunit: BOH66_08645.
Step 4: D-erythro-3-Methylmalate <=> 2-Oxobutanoate. 2-Oxobutanoate + CO2 + NADH + H+ <=> D-erythro-3-Methylmalate + NAD+ (R00994, EC 1.1.1.85). Catalysed by 3-isopropylmalate dehydrogenase: BOH66_08185.

Galactofuranan biosynthesis, decaprenyl phosphate + UDP-GlcNAc (+ dTDP-Rha/UDP-Galf) => GL-5 (module M00888, partly present)
Step 1: Decaprenol phosphate + UDP-N-acetyl-D-glucosamine <=> GlcNAc-pyrophosphoryldecaprenol. UDP-N-acetyl-D-glucosamine + Decaprenol phosphate <=> UMP + GlcNAc-pyrophosphoryldecaprenol (R12075, EC 2.7.8.35). Catalysed by UDP-GlcNAc:undecaprenyl-phosphate/decaprenyl-phosphate GlcNAc-1-phosphate transferase: BOH66_12305.
Step 2: GlcNAc-pyrophosphoryldecaprenol + dTDP-L-rhamnose <=> Rhamnosyl-N-acetyl-glucosaminyl-decaprenyl diphosphate. Reaction R12077. No gene is listed for this step.
Step 3: Rhamnosyl-N-acetyl-glucosaminyl-decaprenyl diphosphate + UDP-alpha-D-galactofuranose <=> Glycolipid 3. UDP-alpha-D-galactofuranose + Rhamnosyl-N-acetyl-glucosaminyl-decaprenyl diphosphate <=> UDP + Glycolipid 3 (R12078, EC 2.4.1.287). Catalysed by rhamnopyranosyl-N-acetylglucosaminyl-diphospho-decaprenol beta-1,3/1,4-galactofuranosyltransferase: BOH66_12805.
Step 4: Glycolipid 3 <=> Glycolipid 4. UDP-alpha-D-galactofuranose + Glycolipid 3 <=> UDP + Glycolipid 4 (R12079, EC 2.4.1.287). Catalysed by rhamnopyranosyl-N-acetylglucosaminyl-diphospho-decaprenol beta-1,3/1,4-galactofuranosyltransferase: BOH66_12805.
Step 5: Glycolipid 4 <=> Glycolipid 5. Reaction R12080. No gene is listed for this step.

Guanine ribonucleotide degradation, GMP => Urate (module M00959, partly present)
Step 1: GMP <=> Guanosine. GMP + H2O <=> Guanosine + Orthophosphate (R01227, EC 3.1.3.5). Catalysed by 5'-nucleotidase: BOH66_02010, BOH66_09390, BOH66_16170; 5'-nucleotidase: BOH66_01565.
Step 2: Guanosine <=> Guanine. Guanosine + Orthophosphate <=> Guanine + alpha-D-Ribose 1-phosphate (R02147, EC 2.4.2.1). Catalysed by purine-nucleoside phosphorylase: BOH66_13035.
Step 3: Guanine <=> Xanthine. Reaction R01676. No gene is listed for this step.
Step 4: Xanthine <=> Urate. Reaction R02103 or R02107. No gene is listed for this step.

Further reactions
  Acetoacetyl-[acp] <=> (3R)-3-Hydroxybutanoyl-[acyl-carrier protein]. (3R)-3-Hydroxybutanoyl-[acyl-carrier protein] + NADP+ <=> Acetoacetyl-[acp] + NADPH + H+ (R04533, EC 1.1.1.100). Catalysed by 3-oxoacyl-[acyl-carrier protein] reductase: BOH66_01335, BOH66_06240, BOH66_10570.
  But-2-enoyl-[acyl-carrier protein] <=> Butyryl-[acp]. Butyryl-[acp] + NADP+ <=> But-2-enoyl-[acyl-carrier protein] + NADPH + H+ (R04430, EC 1.3.1.104). Catalysed by enoyl-[acyl-carrier protein] reductase III: BOH66_10360.
  Butyryl-[acp] + Malonyl-[acyl-carrier protein] <=> 3-Oxohexanoyl-[acp]. Butyryl-[acp] + Malonyl-[acyl-carrier protein] <=> 3-Oxohexanoyl-[acp] + CO2 + Acyl-carrier protein (R04952, EC 2.3.1.179). Catalysed by 3-oxoacyl-[acyl-carrier-protein] synthase II: BOH66_09625.
  3-Oxohexanoyl-[acp] <=> (3R)-3-Hydroxyhexanoyl-[acyl-carrier protein]. (3R)-3-Hydroxyhexanoyl-[acyl-carrier protein] + NADP+ <=> 3-Oxohexanoyl-[acp] + NADPH + H+ (R04953, EC 1.1.1.100). Catalysed by 3-oxoacyl-[acyl-carrier protein] reductase: BOH66_01335, BOH66_06240, BOH66_10570.
  trans-Hex-2-enoyl-[acp] <=> Hexanoyl-[acp]. Hexanoyl-[acp] + NADP+ <=> trans-Hex-2-enoyl-[acp] + NADPH + H+ (R04956, EC 1.3.1.104). Catalysed by enoyl-[acyl-carrier protein] reductase III: BOH66_10360.
  Hexanoyl-[acp] + Malonyl-[acyl-carrier protein] <=> 3-Oxooctanoyl-[acp]. Hexanoyl-[acp] + Malonyl-[acyl-carrier protein] <=> 3-Oxooctanoyl-[acp] + CO2 + Acyl-carrier protein (R04957, EC 2.3.1.179). Catalysed by 3-oxoacyl-[acyl-carrier-protein] synthase II: BOH66_09625.
  3-Oxooctanoyl-[acp] <=> (3R)-3-Hydroxyoctanoyl-[acyl-carrier protein]. (3R)-3-Hydroxyoctanoyl-[acyl-carrier protein] + NADP+ <=> 3-Oxooctanoyl-[acp] + NADPH + H+ (R04536, EC 1.1.1.100). Catalysed by 3-oxoacyl-[acyl-carrier protein] reductase: BOH66_01335, BOH66_06240, BOH66_10570.
  trans-Oct-2-enoyl-[acp] <=> Octanoyl-[acp]. Octanoyl-[acp] + NADP+ <=> trans-Oct-2-enoyl-[acp] + NADPH + H+ (R04959, EC 1.3.1.104). Catalysed by enoyl-[acyl-carrier protein] reductase III: BOH66_10360.
  Octanoyl-[acp] + Malonyl-[acyl-carrier protein] <=> 3-Oxodecanoyl-[acp]. Octanoyl-[acp] + Malonyl-[acyl-carrier protein] <=> 3-Oxodecanoyl-[acp] + CO2 + Acyl-carrier protein (R04960, EC 2.3.1.179). Catalysed by 3-oxoacyl-[acyl-carrier-protein] synthase II: BOH66_09625.
  3-Oxodecanoyl-[acp] <=> (3R)-3-Hydroxydecanoyl-[acyl-carrier protein]. (3R)-3-Hydroxydecanoyl-[acyl-carrier protein] + NADP+ <=> 3-Oxodecanoyl-[acp] + NADPH (R04534, EC 1.1.1.100). Catalysed by 3-oxoacyl-[acyl-carrier protein] reductase: BOH66_01335, BOH66_06240, BOH66_10570.
  trans-Dec-2-enoyl-[acp] <=> Decanoyl-[acp]. Decanoyl-[acp] + NADP+ <=> trans-Dec-2-enoyl-[acp] + NADPH + H+ (R04962, EC 1.3.1.104). Catalysed by enoyl-[acyl-carrier protein] reductase III: BOH66_10360.
  Decanoyl-[acp] + Malonyl-[acyl-carrier protein] <=> 3-Oxododecanoyl-[acp]. Decanoyl-[acp] + Malonyl-[acyl-carrier protein] <=> 3-Oxododecanoyl-[acp] + CO2 + Acyl-carrier protein (R04963, EC 2.3.1.179). Catalysed by 3-oxoacyl-[acyl-carrier-protein] synthase II: BOH66_09625.
  3-Oxododecanoyl-[acp] <=> (3R)-3-Hydroxydodecanoyl-[acyl-carrier protein]. (3R)-3-Hydroxydodecanoyl-[acyl-carrier protein] + NADP+ <=> 3-Oxododecanoyl-[acp] + NADPH + H+ (R04964, EC 1.1.1.100). Catalysed by 3-oxoacyl-[acyl-carrier protein] reductase: BOH66_01335, BOH66_06240, BOH66_10570.
  trans-Dodec-2-enoyl-[acp] <=> Dodecanoyl-[acyl-carrier protein]. Dodecanoyl-[acyl-carrier protein] + NADP+ <=> trans-Dodec-2-enoyl-[acp] + NADPH + H+ (R04725, EC 1.3.1.104). Catalysed by enoyl-[acyl-carrier protein] reductase III: BOH66_10360.
  Dodecanoyl-[acyl-carrier protein] + Malonyl-[acyl-carrier protein] <=> 3-Oxotetradecanoyl-[acp]. Dodecanoyl-[acyl-carrier protein] + Malonyl-[acyl-carrier protein] <=> 3-Oxotetradecanoyl-[acp] + CO2 + Acyl-carrier protein (R04726, EC 2.3.1.179). Catalysed by 3-oxoacyl-[acyl-carrier-protein] synthase II: BOH66_09625.
  3-Oxotetradecanoyl-[acp] <=> (3R)-3-Hydroxytetradecanoyl-[acyl-carrier protein]. (3R)-3-Hydroxytetradecanoyl-[acyl-carrier protein] + NADP+ <=> 3-Oxotetradecanoyl-[acp] + NADPH + H+ (R04566, EC 1.1.1.100). Catalysed by 3-oxoacyl-[acyl-carrier protein] reductase: BOH66_01335, BOH66_06240, BOH66_10570.
  trans-Tetradec-2-enoyl-[acp] <=> Tetradecanoyl-[acp]. Tetradecanoyl-[acp] + NADP+ <=> trans-Tetradec-2-enoyl-[acp] + NADPH + H+ (R04967, EC 1.3.1.104). Catalysed by enoyl-[acyl-carrier protein] reductase III: BOH66_10360.
  Tetradecanoyl-[acp] + Malonyl-[acyl-carrier protein] <=> 3-Oxohexadecanoyl-[acp]. Tetradecanoyl-[acp] + Malonyl-[acyl-carrier protein] <=> 3-Oxohexadecanoyl-[acp] + CO2 + Acyl-carrier protein (R04968, EC 2.3.1.179). Catalysed by 3-oxoacyl-[acyl-carrier-protein] synthase II: BOH66_09625.
  3-Oxohexadecanoyl-[acp] <=> (3R)-3-Hydroxypalmitoyl-[acyl-carrier protein]. (3R)-3-Hydroxypalmitoyl-[acyl-carrier protein] + NADP+ <=> 3-Oxohexadecanoyl-[acp] + NADPH + H+ (R04543, EC 1.1.1.100). Catalysed by 3-oxoacyl-[acyl-carrier protein] reductase: BOH66_01335, BOH66_06240, BOH66_10570.
  trans-Hexadec-2-enoyl-[acp] <=> Hexadecanoyl-[acp]. Hexadecanoyl-[acp] + NADP+ <=> trans-Hexadec-2-enoyl-[acp] + NADPH + H+ (R04970, EC 1.3.1.104). Catalysed by enoyl-[acyl-carrier protein] reductase III: BOH66_10360.
  3-Hydroxypropionyl-CoA <=> Propenoyl-CoA. 3-Hydroxypropionyl-CoA <=> Propenoyl-CoA + H2O (R03045, EC 4.2.1.17). Catalysed by enoyl-CoA hydratase: BOH66_02080.
  Propanoyl-CoA <=> (S)-Methylmalonyl-CoA. ATP + Propanoyl-CoA + HCO3- <=> ADP + Orthophosphate + (S)-Methylmalonyl-CoA (R01859, EC 6.4.1.3). Catalysed by acetyl-CoA/propionyl-CoA/long-chain acyl-CoA carboxylase, biotin carboxylase, biotin carboxyl carrier protein: BOH66_13025; propionyl-CoA/long-chain acyl-CoA carboxylase carboxyl transferase subunit: BOH66_12990.
  Catechol <=> 2-Hydroxymuconate semialdehyde. Catechol + Oxygen <=> 2-Hydroxymuconate semialdehyde (R00816, EC 1.13.11.2). Catalysed by catechol 2,3-dioxygenase: BOH66_00765.
  Acetaldehyde <=> Acetyl-CoA. Acetaldehyde + CoA + NAD+ <=> Acetyl-CoA + NADH + H+ (R00228, EC 1.2.1.10). Catalysed by acetaldehyde dehydrogenase / alcohol dehydrogenase: BOH66_11210.
  4-Methylcatechol <=> 2-Hydroxy-5-methyl-cis,cis-muconic semialdehyde. 4-Methylcatechol + Oxygen <=> 2-Hydroxy-5-methyl-cis,cis-muconic semialdehyde (R05295, EC 1.13.11.2). Catalysed by catechol 2,3-dioxygenase: BOH66_00765.
  OPC8-CoA <=> trans-2-Enoyl-OPC8-CoA. OPC8-CoA + FAD <=> trans-2-Enoyl-OPC8-CoA + FADH2 (R07888, EC 1.3.3.6). Catalysed by acyl-CoA oxidase: BOH66_15485.
  3-Oxo-OPC8-CoA <=> OPC6-CoA. OPC6-CoA + Acetyl-CoA <=> CoA + 3-Oxo-OPC8-CoA (R07891, EC 2.3.1.16). Catalysed by acetyl-CoA acyltransferase: BOH66_02075, BOH66_09850.
  OPC6-CoA <=> trans-2-Enoyl-OPC6-CoA. OPC6-CoA + FAD <=> trans-2-Enoyl-OPC6-CoA + FADH2 (R07892, EC 1.3.3.6). Catalysed by acyl-CoA oxidase: BOH66_15485.
  3-Oxo-OPC6-CoA <=> OPC4-CoA. OPC4-CoA + Acetyl-CoA <=> CoA + 3-Oxo-OPC6-CoA (R07895, EC 2.3.1.16). Catalysed by acetyl-CoA acyltransferase: BOH66_02075, BOH66_09850.
  OPC4-CoA <=> trans-2-Enoyl-OPC4-CoA. OPC4-CoA + FAD <=> trans-2-Enoyl-OPC4-CoA + FADH2 (R07896, EC 1.3.3.6). Catalysed by acyl-CoA oxidase: BOH66_15485.
  3-Oxo-OPC4-CoA <=> (+)-7-Isojasmonic acid CoA. (+)-7-Isojasmonic acid CoA + Acetyl-CoA <=> CoA + 3-Oxo-OPC4-CoA (R07899, EC 2.3.1.16). Catalysed by acetyl-CoA acyltransferase: BOH66_02075, BOH66_09850.
  2-Oxoglutarate <=> L-Glutamate. L-Glutamate + NADP+ + H2O <=> 2-Oxoglutarate + Ammonia + NADPH + H+ (R00248, EC 1.4.1.13, 1.4.1.4). Catalysed by glutamate dehydrogenase (NADP+): BOH66_06905; glutamate synthase (NADPH) large chain: BOH66_10250; glutamate synthase (NADPH) small chain: gltD (BOH66_10255).
  D-Erythrose 4-phosphate + Glycerone phosphate <=> Sedoheptulose 1,7-bisphosphate. Sedoheptulose 1,7-bisphosphate <=> Glycerone phosphate + D-Erythrose 4-phosphate (R01829, EC 4.1.2.13). Catalysed by fructose-bisphosphate aldolase, class II: BOH66_07175.
  Geranylgeranyl diphosphate <=> Prephytoene diphosphate. 2 Geranylgeranyl diphosphate <=> Diphosphate + Prephytoene diphosphate (R02065, EC 2.5.1.32). Catalysed by 15-cis-phytoene synthase: BOH66_07580.
  Prephytoene diphosphate <=> 15-cis-Phytoene. Prephytoene diphosphate <=> Diphosphate + 15-cis-Phytoene (R04218, EC 2.5.1.32). Catalysed by 15-cis-phytoene synthase: BOH66_07580.
  Chorismate <=> 2-Amino-2-deoxyisochorismate. 2-Amino-2-deoxyisochorismate + L-Glutamate <=> Chorismate + L-Glutamine (R08956, EC 2.6.1.86). Catalysed by 2-amino-4-deoxychorismate synthase: BOH66_12155.
  Dolichyl phosphate D-mannose + [Protein]-L-serine <=> (Man)1 (Ser/Thr)1. Dolichyl phosphate D-mannose + [Protein]-L-serine <=> Dolichyl phosphate + G13027 (R07620, EC 2.4.1.109). Catalysed by dolichyl-phosphate-mannose-protein mannosyltransferase: BOH66_06655.
  5-Aminopentanoate <=> 5-Oxopentanoate. 5-Aminopentanoate + 2-Oxoglutarate <=> 5-Oxopentanoate + L-Glutamate (R02274, EC 2.6.1.48). Catalysed by 4-aminobutyrate aminotransferase / (S)-3-amino-2-methylpropionate transaminase / 5-aminovalerate transaminase: BOH66_04500.
  5-Oxopentanoate <=> Glutarate. 5-Oxopentanoate + NAD+ + H2O <=> Glutarate + NADH + H+ (R02401, EC 1.2.1.20). Catalysed by succinate-semialdehyde dehydrogenase / glutarate-semialdehyde dehydrogenase: BOH66_04520, BOH66_04525, BOH66_13285, BOH66_14950.
  Glutaryl-CoA <=> Crotonoyl-CoA. Glutaryl-CoA + Electron-transferring flavoprotein <=> Crotonoyl-CoA + Reduced electron-transferring flavoprotein + CO2 (R02488, EC 1.3.8.6). Catalysed by glutaryl-CoA dehydrogenase: BOH66_14775.
  D-Glycerate <=> 2-Phospho-D-glycerate. D-Glycerate + ATP <=> 2-Phospho-D-glycerate + ADP (R08572, EC 2.7.1.165). Catalysed by glycerate 2-kinase: BOH66_02360.
  2-Phosphoglycolate <=> Glycolate. 2-Phosphoglycolate + H2O <=> Glycolate + Orthophosphate (R01334, EC 3.1.3.18). Catalysed by phosphoglycolate phosphatase: BOH66_15985.
  Glycolate + Oxygen <=> Glyoxylate + Hydrogen peroxide (R00475, EC 1.1.3.15). Catalysed by glycolate dehydrogenase FAD-linked subunit: BOH66_13395.
  Malonyl-[acp] methyl ester <=> 3-Ketoglutaryl-[acp] methyl ester. Malonyl-[acp] methyl ester + Malonyl-[acyl-carrier protein] <=> 3-Ketoglutaryl-[acp] methyl ester + CO2 + Acyl-carrier protein (R10115, EC 2.3.1.179). Catalysed by 3-oxoacyl-[acyl-carrier-protein] synthase II: BOH66_09625.
  3-Ketoglutaryl-[acp] methyl ester <=> 3-Hydroxyglutaryl-[acp] methyl ester. 3-Ketoglutaryl-[acp] methyl ester + NADPH + H+ <=> 3-Hydroxyglutaryl-[acp] methyl ester + NADP+ (R10116, EC 1.1.1.100). Catalysed by 3-oxoacyl-[acyl-carrier protein] reductase: BOH66_01335, BOH66_06240, BOH66_10570.
  Glutaryl-[acp] methyl ester <=> 3-Ketopimeloyl-[acp] methyl ester. Glutaryl-[acp] methyl ester + Malonyl-[acyl-carrier protein] <=> 3-Ketopimeloyl-[acp] methyl ester + CO2 + Acyl-carrier protein (R10119, EC 2.3.1.179). Catalysed by 3-oxoacyl-[acyl-carrier-protein] synthase II: BOH66_09625.
  3-Ketopimeloyl-[acp] methyl ester <=> 3-Hydroxypimeloyl-[acp] methyl ester. 3-Ketopimeloyl-[acp] methyl ester + NADPH + H+ <=> 3-Hydroxypimeloyl-[acp] methyl ester + NADP+ (R10120, EC 1.1.1.100). Catalysed by 3-oxoacyl-[acyl-carrier protein] reductase: BOH66_01335, BOH66_06240, BOH66_10570.
  Thiamin monophosphate <=> Thiamin diphosphate. ATP + Thiamin monophosphate <=> ADP + Thiamin diphosphate (R00617, EC 2.7.4.16). Catalysed by thiamine-monophosphate kinase: BOH66_08675.
  2-Methoxy-6-all-trans-polyprenyl-1,4-benzoquinol <=> 5-Methoxy-2-methyl-3-(all-trans-polyprenyl)benzene-1,4-diol. S-Adenosyl-L-methionine + 2-Methoxy-6-all-trans-polyprenyl-1,4-benzoquinol <=> S-Adenosyl-L-homocysteine + 5-Methoxy-2-methyl-3-(all-trans-polyprenyl)benzene-1,4-diol (R09737, EC 2.1.1.201). Catalysed by demethylmenaquinone methyltransferase / 2-methoxy-6-polyprenyl-1,4-benzoquinol methylase: BOH66_04185.
  UDP-glucose <=> UDP-glucuronate. UDP-glucose + H2O + 2 NAD+ <=> UDP-glucuronate + 2 NADH + 2 H+ (R00286, EC 1.1.1.22). Catalysed by UDPglucose 6-dehydrogenase: BOH66_13945.
  trans-Cinnamate <=> cis-3-(3-Carboxyethenyl)-3,5-cyclohexadiene-1,2-diol. trans-Cinnamate + Oxygen + NADH + H+ <=> cis-3-(3-Carboxyethenyl)-3,5-cyclohexadiene-1,2-diol + NAD+ (R06783, EC 1.14.12.19). Catalysed by 3-phenylpropionate/trans-cinnamate dioxygenase ferredoxin component: BOH66_10675.
  trans-3-Hydroxycinnamate <=> trans-2,3-Dihydroxycinnamate. trans-3-Hydroxycinnamate + Oxygen + NADH + H+ <=> trans-2,3-Dihydroxycinnamate + H2O + NAD+ (R06787, EC 1.14.13.127). Catalysed by 3-(3-hydroxy-phenyl)propionate hydroxylase: BOH66_14960.
  Oxaloacetate <=> L-Aspartate. L-Aspartate + 2-Oxoglutarate <=> Oxaloacetate + L-Glutamate (R00355, EC 2.6.1.1). Catalysed by aspartate aminotransferase: BOH66_04420.
  Pyruvate <=> L-Alanine. L-Alanine + 2-Oxoglutarate <=> Pyruvate + L-Glutamate (R00258, EC 2.6.1.2). Catalysed by alanine-synthesizing transaminase: BOH66_12685.
  (6Z,9Z,12Z,15Z,18Z,21Z)-Tetracosahexaenoyl-CoA => (2E,6Z,9Z,12Z,15Z,18Z,21Z)-Tetracosaheptaenoyl-CoA. (6Z,9Z,12Z,15Z,18Z,21Z)-Tetracosahexaenoyl-CoA + Oxygen <=> (2E,6Z,9Z,12Z,15Z,18Z,21Z)-Tetracosaheptaenoyl-CoA + Hydrogen peroxide (R07934, EC 1.3.3.6). Catalysed by acyl-CoA oxidase: BOH66_15485.
  (6Z,9Z,12Z,15Z,18Z)-Tetracosapentaenoyl-CoA => (2E,6Z,9Z,12Z,15Z,18Z)-Tetracosahexaenoyl-CoA. (6Z,9Z,12Z,15Z,18Z)-Tetracosapentaenoyl-CoA + Oxygen <=> (2E,6Z,9Z,12Z,15Z,18Z)-Tetracosahexaenoyl-CoA + Hydrogen peroxide (R07950, EC 1.3.3.6). Catalysed by acyl-CoA oxidase: BOH66_15485.
  Anthraniloyl-CoA <=> 2-Methylquinolin-4-ol. Anthraniloyl-CoA + 2 Malonyl-CoA <=> 2-Methylquinolin-4-ol + 3 CO2 + 3 CoA (R12049, EC 2.3.1.-). Catalysed by acyl carrier protein: BOH66_09630.
  Indoleglycerol phosphate <=> Indole. Indoleglycerol phosphate <=> Indole + D-Glyceraldehyde 3-phosphate (R02340, EC 4.2.1.20). Catalysed by tryptophan synthase alpha chain: BOH66_10240; tryptophan synthase beta chain: BOH66_10235.
  Nitrite <=> Nitric oxide. Nitric oxide + H2O + Ferricytochrome c <=> Nitrite + Ferrocytochrome c + H+ (R00783, EC 1.7.2.1). Catalysed by nitrite reductase (NO-forming): BOH66_04700.
  Nitrite <=> Nitric oxide. Nitric oxide + H2O + Oxidized azurin <=> Nitrite + Reduced azurin + H+ (R00785, EC 1.7.2.1). Catalysed by nitrite reductase (NO-forming): BOH66_04700.
  Acetate <=> Acetyl-CoA. ATP + Acetate + CoA <=> AMP + Diphosphate + Acetyl-CoA (R00235, EC 6.2.1.1). Catalysed by acetyl-CoA synthetase: BOH66_05240.
  5,10-Methylenetetrahydrofolate <=> 5-Methyltetrahydrofolate. 5-Methyltetrahydrofolate + NAD+ <=> 5,10-Methylenetetrahydrofolate + NADH + H+ (R07168, EC 1.5.1.54). Catalysed by methylenetetrahydrofolate reductase (NADH): BOH66_11730.
  2-Oxo-3-hydroxy-4-phosphobutanoate <=> O-Phospho-4-hydroxy-L-threonine. O-Phospho-4-hydroxy-L-threonine + 2-Oxoglutarate <=> 2-Oxo-3-hydroxy-4-phosphobutanoate + L-Glutamate (R05085, EC 2.6.1.52). Catalysed by phosphoserine aminotransferase: BOH66_05730.
  Pyridoxine phosphate <=> Pyridoxal phosphate. Pyridoxine phosphate + Oxygen <=> Hydrogen peroxide + Pyridoxal phosphate (R00278, EC 1.4.3.5). Catalysed by pyridoxamine 5'-phosphate oxidase: BOH66_09570.
  2-Dehydro-3-deoxy-D-gluconate <=> 2-Dehydro-3-deoxy-6-phospho-D-gluconate. ATP + 2-Dehydro-3-deoxy-D-gluconate <=> ADP + 2-Dehydro-3-deoxy-6-phospho-D-gluconate (R01541, EC 2.7.1.45). Catalysed by 2-dehydro-3-deoxygluconokinase: BOH66_03590.
